# Metabolic pathways - Pseudomonas coronafaciens pv. oryzae (part 5 of 8)
KEGG pathway pcof01100
Organism: Pseudomonas coronafaciens pv. oryzae (Prokaryotes > Bacteria > other Gammaproteobacteria > Pseudomonas)
The steps and any description are KEGG's general ones. This genome's genes are matched to them by orthology.

Leucine degradation, leucine => acetoacetate + acetyl-CoA (module M00036, partly present)
1) L-Leucine <=> 4-Methyl-2-oxopentanoate. L-Leucine + 2-Oxoglutarate <=> 4-Methyl-2-oxopentanoate + L-Glutamate (R01090, EC 2.6.1.42). Catalysed by branched-chain amino acid aminotransferase: POR16_18515.
2) 4-Methyl-2-oxopentanoate + Enzyme N6-(lipoyl)lysine => [Dihydrolipoyllysine-residue (2-methylpropanoyl)transferase] S-(3-methylbutanoyl)dihydrolipoyllysine. Reaction R07601 then R07602. No gene is listed for this step.
3) [Dihydrolipoyllysine-residue (2-methylpropanoyl)transferase] S-(3-methylbutanoyl)dihydrolipoyllysine <=> 3-Methylbutanoyl-CoA + Enzyme N6-(dihydrolipoyl)lysine. Reaction R04097. No gene is listed for this step.
4) Enzyme N6-(dihydrolipoyl)lysine <=> Enzyme N6-(lipoyl)lysine. Reaction R07618 (lpdA), as in step 6 of module M00009.
5) From the product of step 3: 3-Methylbutanoyl-CoA <=> 3-Methylcrotonyl-CoA. 3-Methylbutanoyl-CoA + FAD <=> 3-Methylcrotonyl-CoA + FADH2 (R04095, EC 1.3.8.4, 1.3.8.7). Catalysed by acyl-CoA dehydrogenase: POR16_11770; isovaleryl-CoA dehydrogenase: POR16_11750.
6) 3-Methylcrotonyl-CoA <=> 3-Methylglutaconyl-CoA. ATP + 3-Methylcrotonyl-CoA + HCO3- <=> ADP + Orthophosphate + 3-Methylglutaconyl-CoA (R04138, EC 6.4.1.4). Catalysed by 3-methylcrotonyl-CoA carboxylase alpha subunit: POR16_11735; 3-methylcrotonyl-CoA carboxylase beta subunit: POR16_11745.
7) 3-Methylglutaconyl-CoA <=> (S)-3-Hydroxy-3-methylglutaryl-CoA. (S)-3-Hydroxy-3-methylglutaryl-CoA <=> 3-Methylglutaconyl-CoA + H2O (R02085, EC 4.2.1.18). Catalysed by methylglutaconyl-CoA hydratase: POR16_11740.
8) (S)-3-Hydroxy-3-methylglutaryl-CoA <=> Acetoacetate. (S)-3-Hydroxy-3-methylglutaryl-CoA <=> Acetyl-CoA + Acetoacetate (R01360, EC 4.1.3.4). Catalysed by hydroxymethylglutaryl-CoA lyase: POR16_11755.

Lysine degradation, bacteria, L-lysine => D-lysine => succinate (module M00960, partly present)
1) L-Lysine <=> D-Lysine. Reaction R00460. No gene is listed for this step.
2) D-Lysine <=> 6-Amino-2-oxohexanoate. Reaction R13034. No gene is listed for this step.
3) 6-Amino-2-oxohexanoate <=> Delta1-Piperideine-2-carboxylate. 6-Amino-2-oxohexanoate <=> Delta1-Piperideine-2-carboxylate + H2O (R04175). Non-enzymatic.
4) Delta1-Piperideine-2-carboxylate <=> L-Pipecolate. L-Pipecolate + NADP+ <=> Delta1-Piperideine-2-carboxylate + NADPH + H+ (R02203, EC 1.5.1.21). Catalysed by delta1-piperideine-2-carboxylate reductase: POR16_10205.
5) L-Pipecolate <=> (S)-2,3,4,5-Tetrahydropyridine-2-carboxylate. (S)-2,3,4,5-Tetrahydropyridine-2-carboxylate <=> L-Pipecolate (R08414). Catalysed by L-pipecolate oxidase: POR16_07715.
6) (S)-2,3,4,5-Tetrahydropyridine-2-carboxylate <=> L-2-Aminoadipate 6-semialdehyde. Reaction R02317. No gene is listed for this step.
7) L-2-Aminoadipate 6-semialdehyde <=> L-2-Aminoadipate (R13037). Catalysed by L-aminoadipate-semialdehyde dehydrogenase: POR16_07710.
8) L-2-Aminoadipate <=> 2-Oxoadipate. L-2-Aminoadipate + 2-Oxoglutarate <=> 2-Oxoadipate + L-Glutamate (R01939, EC 2.6.1.39). Catalysed by 2-aminoadipate transaminase: POR16_08355; 2-aminoadipate transaminase: POR16_07705.
9) 2-Oxoadipate <=> (R)-2-Hydroxyglutarate. 2-Oxoadipate + Oxygen <=> (R)-2-Hydroxyglutarate + CO2 (R13011, EC 1.13.11.93). Catalysed by 2-oxoadipate dioxygenase/decarboxylase: POR16_07700.
10) (R)-2-Hydroxyglutarate <=> 2-Oxoglutarate (R13036, EC 1.1.-.-). Catalysed by (R)-2-hydroxyglutarate dehydrogenase: POR16_12055.
11) 2-Oxoglutarate <=> Succinate. Reaction R12216. No gene is listed for this step.

Glyoxylate cycle (module M00012, partly present)
1) Acetyl-CoA + Oxaloacetate <=> Citrate. Reaction R00351 (gltA, prpC), as in step 1 of module M00009.
2) Citrate <=> cis-Aconitate. Reaction R01325 (acnB, acnA), as in step 2 of module M00009.
3) cis-Aconitate <=> Isocitrate. Reaction R01900 (acnB, acnA), as in step 2 of module M00009.
4) Isocitrate <=> Glyoxylate. Isocitrate <=> Succinate + Glyoxylate (R00479, EC 4.1.3.1). Catalysed by isocitrate/methylisocitrate lyase: aceA.
5) Acetyl-CoA + Glyoxylate <=> (S)-Malate. (S)-Malate + CoA <=> Acetyl-CoA + H2O + Glyoxylate (R00472, EC 2.3.3.9). Catalysed by malate synthase: POR16_23120.
6) (S)-Malate <=> Oxaloacetate. Reaction R00342. No gene is listed for this step.

Purine degradation, xanthine => urea (module M00546, partly present)
1) Xanthine <=> Urate. Reaction R02103 (POR16_03865, POR16_11395, POR16_03860, POR16_11390, xdhA, xdhB, POR16_03855, POR16_11385), as in step 7 of module M00958.
2) Urate <=> 5-Hydroxyisourate. Reaction R02106 or R09514. No gene is listed for this step.
3) 5-Hydroxyisourate <=> 5-Hydroxy-2-oxo-4-ureido-2,5-dihydro-1H-imidazole-5-carboxylate. 5-Hydroxyisourate + H2O <=> 5-Hydroxy-2-oxo-4-ureido-2,5-dihydro-1H-imidazole-5-carboxylate (R06601, EC 3.5.2.17). Catalysed by 5-hydroxyisourate hydrolase: uraH (POR16_15650).
4) 5-Hydroxy-2-oxo-4-ureido-2,5-dihydro-1H-imidazole-5-carboxylate <=> (S)-Allantoin. 5-Hydroxy-2-oxo-4-ureido-2,5-dihydro-1H-imidazole-5-carboxylate <=> (S)-Allantoin + CO2 (R06604, EC 4.1.1.97). Catalysed by 2-oxo-4-hydroxy-4-carboxy-5-ureidoimidazoline decarboxylase: uraD (POR16_15660).
5) (S)-Allantoin <=> Allantoate. (S)-Allantoin + H2O <=> Allantoate (R02425, EC 3.5.2.5). Catalysed by allantoinase: puuE (POR16_15655).
6) Allantoate <=> Urea. Allantoate + H2O <=> (S)-Ureidoglycolate + Urea (R02422, EC 3.5.3.4). Catalysed by allantoicase: alc (POR16_15665).

Trehalose biosynthesis, D-glucose-1P => trehalose (module M00565, partly present)
1) D-Glucose 1-phosphate <=> ADP-glucose. Reaction R00948. No gene is listed for this step.
2) ADP-glucose <=> Amylose. ADP-glucose + Amylose <=> ADP + Amylose (R02421, EC 2.4.1.21). Catalysed by starch synthase: glgA (POR16_13385).
3) Amylose <=> Starch (R02110, EC 2.4.1.18). Catalysed by 1,4-alpha-glucan branching enzyme: glgB (POR16_11850).
4) Starch <=> Maltodextrin. Starch + n H2O <=> (n+1) Maltodextrin (R11261, EC 3.2.1.68). Catalysed by isoamylase: glgX (POR16_13410).
5) Maltodextrin <=> 1-alpha-D-[(1->4)-alpha-D-Glucosyl](n-1)-alpha-D-glucopyranoside (R01824, EC 5.4.99.15). Catalysed by (1->4)-alpha-D-glucan 1-alpha-D-glucosylmutase: POR16_13400.
6) 1-alpha-D-[(1->4)-alpha-D-Glucosyl](n-1)-alpha-D-glucopyranoside <=> alpha,alpha-Trehalose. 1-alpha-D-[(1->4)-alpha-D-Glucosyl](n-1)-alpha-D-glucopyranoside + H2O <=> alpha,alpha-Trehalose + Maltodextrin (R11256, EC 3.2.1.141). Catalysed by maltooligosyltrehalose trehalohydrolase: treZ (POR16_13390).

Ectoine biosynthesis, aspartate => ectoine (module M00033, partly present)
1) L-Aspartate <=> 4-Phospho-L-aspartate. Reaction R00480 (POR16_07480), as in step 1 of module M00016.
2) 4-Phospho-L-aspartate <=> L-Aspartate 4-semialdehyde. Reaction R02291 (asd), as in step 2 of module M00016.
3) L-Aspartate 4-semialdehyde <=> L-2,4-Diaminobutanoate. L-Glutamate + L-Aspartate 4-semialdehyde <=> 2-Oxoglutarate + L-2,4-Diaminobutanoate (R06977, EC 2.6.1.76). Catalysed by diaminobutyrate-2-oxoglutarate transaminase: ectB (POR16_08725), POR16_08825, POR16_12165.
4) L-2,4-Diaminobutanoate <=> N(gamma)-Acetyldiaminobutyrate. Reaction R06978. No gene is listed for this step.
5) N(gamma)-Acetyldiaminobutyrate <=> Ectoine. N(gamma)-Acetyldiaminobutyrate <=> H2O + Ectoine (R06979, EC 4.2.1.108). Catalysed by L-ectoine synthase: POR16_01345.

ADP-LDmanHep biosynthesis, sedoheptulose-7P => ADP-LDmanHep (module M00064, partly present)
1) Sedoheptulose 7-phosphate <=> D-glycero-beta-D-manno-Heptose 7-phosphate (R05645, EC 5.3.1.28). Catalysed by D-sedoheptulose 7-phosphate isomerase: POR16_04780.
2) D-glycero-beta-D-manno-Heptose 7-phosphate <=> D-glycero-beta-D-manno-Heptose 1,7-bisphosphate. ATP + D-glycero-beta-D-manno-Heptose 7-phosphate <=> ADP + D-glycero-beta-D-manno-Heptose 1,7-bisphosphate (R05646, EC 2.7.1.167). Catalysed by D-beta-D-heptose 7-phosphate kinase / D-beta-D-heptose 1-phosphate adenosyltransferase: hldE (POR16_02375).
3) D-glycero-beta-D-manno-Heptose 1,7-bisphosphate <=> D-glycero-beta-D-manno-Heptose 1-phosphate. D-glycero-beta-D-manno-Heptose 1,7-bisphosphate + H2O <=> D-glycero-beta-D-manno-Heptose 1-phosphate + Orthophosphate (R05647, EC 3.1.3.82). Catalysed by D-glycero-D-manno-heptose 1,7-bisphosphate phosphatase: gmhB (POR16_25455).
4) D-glycero-beta-D-manno-Heptose 1-phosphate <=> ADP-D-glycero-beta-D-manno-heptose. ATP + D-glycero-beta-D-manno-Heptose 1-phosphate <=> Diphosphate + ADP-D-glycero-beta-D-manno-heptose (R05644, EC 2.7.7.70). Catalysed by D-beta-D-heptose 7-phosphate kinase / D-beta-D-heptose 1-phosphate adenosyltransferase: hldE.
5) ADP-D-glycero-beta-D-manno-heptose <=> ADP-L-glycero-beta-D-manno-heptose. Reaction R05176. No gene is listed for this step.

Tyrosine degradation, tyrosine => homogentisate (module M00044, partly present)
1) L-Tyrosine <=> 3-(4-Hydroxyphenyl)pyruvate. L-Tyrosine + 2-Oxoglutarate <=> 3-(4-Hydroxyphenyl)pyruvate + L-Glutamate (R00734, EC 2.6.1.57, 2.6.1.9). Catalysed by histidinol-phosphate aminotransferase: POR16_04705; aromatic-amino-acid transaminase: POR16_08970, POR16_24070.
2) 3-(4-Hydroxyphenyl)pyruvate <=> Homogentisate. 3-(4-Hydroxyphenyl)pyruvate + Oxygen <=> Homogentisate + CO2 (R02521, EC 1.13.11.27). Catalysed by 4-hydroxyphenylpyruvate dioxygenase: hppD (POR16_15195).
3) Homogentisate <=> 4-Maleylacetoacetate. Homogentisate + Oxygen <=> 4-Maleylacetoacetate (R02519, EC 1.13.11.5). Catalysed by homogentisate 1,2-dioxygenase: POR16_15185.
4) 4-Maleylacetoacetate <=> 4-Fumarylacetoacetate. Reaction R03181. No gene is listed for this step.
5) 4-Fumarylacetoacetate <=> Acetoacetate + Fumarate. Acetoacetate + Fumarate <=> 4-Fumarylacetoacetate + H2O (R01364, EC 3.7.1.2). Catalysed by fumarylacetoacetase: fahA (POR16_15180).

Pantothenate biosynthesis, valine/L-aspartate => pantothenate (module M00119, partly present)
1) L-Valine <=> 3-Methyl-2-oxobutanoic acid. Reaction R01214 (POR16_18515), as in step 5 of module M00019.
2) 3-Methyl-2-oxobutanoic acid <=> 2-Dehydropantoate. 5,10-Methylenetetrahydrofolate + 3-Methyl-2-oxobutanoic acid + H2O <=> Tetrahydrofolate + 2-Dehydropantoate (R01226, EC 2.1.2.11). Catalysed by 3-methyl-2-oxobutanoate hydroxymethyltransferase: panB (POR16_20035).
3) 2-Dehydropantoate <=> (R)-Pantoate. (R)-Pantoate + NADP+ <=> 2-Dehydropantoate + NADPH + H+ (R02472, EC 1.1.1.169). Catalysed by 2-dehydropantoate 2-reductase: POR16_04925, POR16_09490.
4) New starting compound: L-Aspartate <=> beta-Alanine. Reaction R00489. No gene is listed for this step.
5) (R)-Pantoate + beta-Alanine <=> Pantothenate. ATP + (R)-Pantoate + beta-Alanine <=> AMP + Diphosphate + Pantothenate (R02473, EC 6.3.2.1). Catalysed by pantoate--beta-alanine ligase: POR16_20040.

GABA (gamma-Aminobutyrate) shunt (module M00027, partly present)
1) L-Glutamate <=> 4-Aminobutanoate. Reaction R00261. No gene is listed for this step.
2) 4-Aminobutanoate <=> Succinate semialdehyde. 4-Aminobutanoate + 2-Oxoglutarate <=> Succinate semialdehyde + L-Glutamate (R01648, EC 2.6.1.19). Catalysed by 4-aminobutyrate aminotransferase / (S)-3-amino-2-methylpropionate transaminase / 5-aminovalerate transaminase: gabT; 5-aminovalerate/4-aminobutyrate aminotransferase: gabT.
3) Succinate semialdehyde <=> Succinate. Succinate semialdehyde + NAD+ + H2O <=> Succinate + NADH + H+ (R00713, EC 1.2.1.16, 1.2.1.24). Catalysed by succinate-semialdehyde dehydrogenase / glutarate-semialdehyde dehydrogenase: POR16_00570, gabD, POR16_11455; succinate-semialdehyde dehydrogenase: POR16_11415. Alternatively: Succinate semialdehyde + NADP+ + H2O <=> Succinate + NADPH + H+ (R00714, EC 1.2.1.16, 1.2.1.79). Catalysed by succinate-semialdehyde dehydrogenase / glutarate-semialdehyde dehydrogenase: POR16_00570, gabD, POR16_11455; succinate-semialdehyde dehydrogenase: POR16_11415.

C10-C20 isoprenoid biosynthesis, bacteria (module M00364, partly present)
1) Dimethylallyl diphosphate + Isopentenyl diphosphate <=> Geranyl diphosphate. Dimethylallyl diphosphate + Isopentenyl diphosphate <=> Diphosphate + Geranyl diphosphate (R01658, EC 2.5.1.1). Catalysed by geranylgeranyl diphosphate synthase, type II: POR16_21625.
2) Geranyl diphosphate + Isopentenyl diphosphate <=> trans,trans-Farnesyl diphosphate. Geranyl diphosphate + Isopentenyl diphosphate <=> Diphosphate + trans,trans-Farnesyl diphosphate (R02003, EC 2.5.1.10). Catalysed by geranylgeranyl diphosphate synthase, type II: POR16_21625.
3) trans,trans-Farnesyl diphosphate + Isopentenyl diphosphate <=> Geranylgeranyl diphosphate. trans,trans-Farnesyl diphosphate + Isopentenyl diphosphate <=> Diphosphate + Geranylgeranyl diphosphate (R02061, EC 2.5.1.29). Catalysed by geranylgeranyl diphosphate synthase, type II: POR16_21625.

C1-unit interconversion, prokaryotes (module M00140, partly present)
1) Tetrahydrofolate <=> 5,10-Methylenetetrahydrofolate. Reaction R00945 (POR16_03935, POR16_23205), as in step 4 of module M00975.
2) 5,10-Methylenetetrahydrofolate <=> 5,10-Methenyltetrahydrofolate. 5,10-Methylenetetrahydrofolate + NADP+ <=> 5,10-Methenyltetrahydrofolate + NADPH (R01220, EC 1.5.1.5). Catalysed by methylenetetrahydrofolate dehydrogenase (NADP+) / methenyltetrahydrofolate cyclohydrolase: folD (POR16_16010).
3) 5,10-Methenyltetrahydrofolate <=> 10-Formyltetrahydrofolate. 5,10-Methenyltetrahydrofolate + H2O <=> 10-Formyltetrahydrofolate + H+ (R01655, EC 3.5.4.9). Catalysed by methylenetetrahydrofolate dehydrogenase (NADP+) / methenyltetrahydrofolate cyclohydrolase: folD.
4) 10-Formyltetrahydrofolate <=> Tetrahydrofolate. Reaction R00943. No gene is listed for this step.

Isoleucine biosynthesis, pyruvate => 2-oxobutanoate (module M00535, partly present)
1) Pyruvate <=> (R)-2-Methylmalate. Reaction R07399. No gene is listed for this step.
2) (R)-2-Methylmalate <=> 2-Methylmaleate. (R)-2-Methylmalate <=> 2-Methylmaleate + H2O (R03896, EC 4.2.1.35). Catalysed by 3-isopropylmalate/(R)-2-methylmalate dehydratase large subunit: leuC; 3-isopropylmalate/(R)-2-methylmalate dehydratase small subunit: leuD.
3) 2-Methylmaleate <=> D-erythro-3-Methylmalate. 2-Methylmaleate + H2O <=> D-erythro-3-Methylmalate (R03898, EC 4.2.1.35). Catalysed by 3-isopropylmalate/(R)-2-methylmalate dehydratase large subunit: leuC; 3-isopropylmalate/(R)-2-methylmalate dehydratase small subunit: leuD.
4) D-erythro-3-Methylmalate <=> 2-Oxobutanoate. 2-Oxobutanoate + CO2 + NADH + H+ <=> D-erythro-3-Methylmalate + NAD+ (R00994, EC 1.1.1.85). Catalysed by 3-isopropylmalate dehydrogenase: leuB.

Thiamine salvage pathway, HMP/HET => TMP (module M00899, partly present)
1) 5-(2-Hydroxyethyl)-4-methylthiazole <=> 4-Methyl-5-(2-phosphooxyethyl)thiazole. Reaction R04448. No gene is listed for this step.
2) New starting compound: 4-Amino-5-hydroxymethyl-2-methylpyrimidine <=> 4-Amino-2-methyl-5-(phosphooxymethyl)pyrimidine. ATP + 4-Amino-5-hydroxymethyl-2-methylpyrimidine <=> ADP + 4-Amino-2-methyl-5-(phosphooxymethyl)pyrimidine (R03471, EC 2.7.1.49). Catalysed by hydroxymethylpyrimidine/phosphomethylpyrimidine kinase: POR16_03315.
3) 4-Amino-2-methyl-5-(phosphooxymethyl)pyrimidine <=> 4-Amino-5-hydroxymethyl-2-methylpyrimidine diphosphate. Reaction R04509 (POR16_03315), as in step 7 of module M00895.
4) 4-Amino-5-hydroxymethyl-2-methylpyrimidine diphosphate + 4-Methyl-5-(2-phosphooxyethyl)thiazole <=> Thiamin monophosphate. 4-Amino-5-hydroxymethyl-2-methylpyrimidine diphosphate + 4-Methyl-5-(2-phosphooxyethyl)thiazole <=> Diphosphate + Thiamin monophosphate (R03223, EC 2.5.1.3). Catalysed by thiamine-phosphate pyrophosphorylase: POR16_03310.

GABA biosynthesis, eukaryotes, putrescine => GABA (module M00135, partly present)
1) Putrescine <=> N-Acetylputrescine. Reaction R01156. No gene is listed for this step.
2) N-Acetylputrescine <=> N4-Acetylaminobutanal. N-Acetylputrescine + H2O + Oxygen <=> N4-Acetylaminobutanal + Ammonia + Hydrogen peroxide (R04025, EC 1.4.3.4). Catalysed by monoamine oxidase: POR16_01960.
3) N4-Acetylaminobutanal <=> 4-Acetamidobutanoate. N4-Acetylaminobutanal + NAD+ + H2O <=> 4-Acetamidobutanoate + NADH + H+ (R05050, EC 1.2.1.3). Catalysed by aldehyde dehydrogenase (NAD+): POR16_07660, POR16_15555.
4) 4-Acetamidobutanoate <=> 4-Aminobutanoate. Reaction R01987. No gene is listed for this step.

Galactose degradation, Leloir pathway, galactose => alpha-D-glucose-1P (module M00632, partly present)
1) D-Galactose <=> alpha-D-Galactose (R10619, EC 5.1.3.3). Catalysed by aldose 1-epimerase: POR16_11210, POR16_19700.
2) alpha-D-Galactose <=> alpha-D-Galactose 1-phosphate. Reaction R01092. No gene is listed for this step.
3) alpha-D-Galactose 1-phosphate + UDP-glucose <=> UDP-alpha-D-galactose + D-Glucose 1-phosphate. Reaction R00955. No gene is listed for this step.
4) UDP-alpha-D-galactose <=> UDP-glucose. UDP-glucose <=> UDP-alpha-D-galactose (R00291, EC 5.1.3.2). Catalysed by UDP-glucose 4-epimerase: POR16_21730.

Assimilatory nitrate reduction, nitrate => ammonia (module M00531, partly present)
1) Nitrate <=> Nitrite. Nitrite + Acceptor + H2O <=> Nitrate + Reduced acceptor (R00798, EC 1.7.99.-). Catalysed by assimilatory nitrate reductase catalytic subunit: POR16_09620.
2) Nitrite <=> Ammonia. Ammonia + 3 NAD+ + 2 H2O <=> Nitrite + 3 NADH + 3 H+ (R00787, EC 1.7.1.15). Catalysed by nitrite reductase (NADH) large subunit: POR16_09625, nirB (POR16_13855); nitrite reductase (NADH) small subunit: nirD (POR16_13860).

Glycogen degradation, glycogen => glucose-6P (module M00855, partly present)
1) Starch <=> D-Glucose 1-phosphate. Starch + Orthophosphate <=> Amylose + D-Glucose 1-phosphate (R02111, EC 2.4.1.1). Catalysed by glycogen phosphorylase: glgP (POR16_01555); 4-alpha-glucanotransferase: malQ (POR16_13395).
2) D-Glucose 1-phosphate <=> D-Glucose 6-phosphate (R08639, EC 5.4.2.2). Catalysed by phosphoglucomutase: POR16_13075; phosphomannomutase / phosphoglucomutase: POR16_00155.

GDP-DDmanHep biosynthesis, sedoheptulose-7P => GDP-DDmanHep (module M01028, partly present)
1) Sedoheptulose 7-phosphate <=> D-glycero-alpha-D-manno-Heptose 7-phosphate (R09769, EC 5.3.1.28). Catalysed by D-sedoheptulose 7-phosphate isomerase: POR16_04780.
2) D-glycero-alpha-D-manno-Heptose 7-phosphate <=> D-glycero-alpha-D-manno-Heptose 1,7-bisphosphate. Reaction R09770. No gene is listed for this step.
3) D-glycero-alpha-D-manno-Heptose 1,7-bisphosphate <=> D-glycero-alpha-D-manno-Heptose 1-phosphate. D-glycero-alpha-D-manno-Heptose 1,7-bisphosphate + H2O <=> D-glycero-alpha-D-manno-Heptose 1-phosphate + Orthophosphate (R09771, EC 3.1.3.83). Catalysed by D-glycero-D-manno-heptose 1,7-bisphosphate phosphatase: gmhB.
4) D-glycero-alpha-D-manno-Heptose 1-phosphate <=> GDP-D-glycero-alpha-D-manno-heptose. Reaction R09772. No gene is listed for this step.

Further reactions
* 3-Oxopropanoate <=> 3-Hydroxypropanoate. 3-Hydroxypropanoate + NADP+ <=> 3-Oxopropanoate + NADPH + H+ (R09289, EC 1.1.1.-). Catalysed by 3-hydroxy acid dehydrogenase / malonic semialdehyde reductase: POR16_02730.
* 3-Hydroxypropionyl-CoA <=> Propenoyl-CoA. 3-Hydroxypropionyl-CoA <=> Propenoyl-CoA + H2O (R03045, EC 4.2.1.17). Catalysed by enoyl-CoA hydratase: POR16_13580; 3-hydroxyacyl-CoA dehydrogenase / enoyl-CoA hydratase / 3-hydroxybutyryl-CoA epimerase / enoyl-CoA isomerase: fadB.
* Propenoyl-CoA <=> Propanoyl-CoA. Propanoyl-CoA + NADP+ <=> Propenoyl-CoA + NADPH + H+ (R00919, EC 1.3.1.-). Catalysed by acrylyl-CoA reductase (NADPH): POR16_12790.
* Propanoyl-CoA <=> (S)-Methylmalonyl-CoA. ATP + Propanoyl-CoA + HCO3- <=> ADP + Orthophosphate + (S)-Methylmalonyl-CoA (R01859, EC 6.4.1.3). Catalysed by acetyl-CoA/propionyl-CoA/long-chain acyl-CoA carboxylase, biotin carboxylase, biotin carboxyl carrier protein: POR16_02190.
* 3-Oxo-OPC8-CoA <=> OPC6-CoA. OPC6-CoA + Acetyl-CoA <=> CoA + 3-Oxo-OPC8-CoA (R07891, EC 2.3.1.16). Catalysed by acetyl-CoA acyltransferase: fadA.
* 3-Oxo-OPC6-CoA <=> OPC4-CoA. OPC4-CoA + Acetyl-CoA <=> CoA + 3-Oxo-OPC6-CoA (R07895, EC 2.3.1.16). Catalysed by acetyl-CoA acyltransferase: fadA.
* 3-Oxo-OPC4-CoA <=> (+)-7-Isojasmonic acid CoA. (+)-7-Isojasmonic acid CoA + Acetyl-CoA <=> CoA + 3-Oxo-OPC4-CoA (R07899, EC 2.3.1.16). Catalysed by acetyl-CoA acyltransferase: fadA.
* (R)-3-Hydroxybutanoyl-CoA <=> Crotonoyl-CoA. (R)-3-Hydroxybutanoyl-CoA <=> Crotonoyl-CoA + H2O (R03027, EC 4.2.1.55). Catalysed by 3-hydroxybutyryl-CoA dehydratase: POR16_06180.
* Crotonoyl-CoA <=> (2S)-Ethylmalonyl-CoA. (2S)-Ethylmalonyl-CoA + NADP+ <=> Crotonoyl-CoA + CO2 + NADPH + H+ (R09291, EC 1.3.1.85). Catalysed by crotonyl-CoA carboxylase/reductase: ccrA (POR16_03640).
* 2-Oxoglutarate <=> L-Glutamate. L-Glutamate + NADP+ + H2O <=> 2-Oxoglutarate + Ammonia + NADPH + H+ (R00248, EC 1.4.1.13). Catalysed by glutamate synthase (NADPH) large chain: gltB (POR16_01740); glutamate synthase (NADPH) small chain: POR16_01745.
* D-Erythrose 4-phosphate + Glycerone phosphate <=> Sedoheptulose 1,7-bisphosphate. Sedoheptulose 1,7-bisphosphate <=> Glycerone phosphate + D-Erythrose 4-phosphate (R01829, EC 4.1.2.13). Catalysed by fructose-bisphosphate aldolase, class II: fba.
* trans-Anhydromevalonate 5-phosphate <=> Isopentenyl phosphate. trans-Anhydromevalonate 5-phosphate <=> Isopentenyl phosphate + CO2 (R12895, EC 4.1.1.126). Catalysed by flavin prenyltransferase: POR16_21520.
* Phosphoenolpyruvate <=> Pyruvate. ATP + Pyruvate <=> ADP + Phosphoenolpyruvate (R00200, EC 2.7.1.40). Catalysed by pyruvate kinase: pyk (POR16_05195).
* 1,4-Dihydroxy-2-naphthoyl-CoA <=> 1,4-Dihydroxy-2-naphthoate. 1,4-Dihydroxy-2-naphthoyl-CoA + H2O <=> 1,4-Dihydroxy-2-naphthoate + CoA (R07262, EC 3.1.2.28). Catalysed by 1,4-dihydroxy-2-naphthoyl-CoA hydrolase: POR16_09245.
* D-Glycerate <=> 2-Phospho-D-glycerate. D-Glycerate + ATP <=> 2-Phospho-D-glycerate + ADP (R08572, EC 2.7.1.165). Catalysed by glycerate 2-kinase: POR16_13935.
* 2-Phosphoglycolate <=> Glycolate. 2-Phosphoglycolate + H2O <=> Glycolate + Orthophosphate (R01334, EC 3.1.3.18). Catalysed by phosphoglycolate phosphatase: POR16_16570, POR16_22670.
* Glycolate + Oxygen <=> Glyoxylate + Hydrogen peroxide (R00475, EC 1.1.3.15). Catalysed by glycolate dehydrogenase FAD-linked subunit: glcD (POR16_15200); glycolate dehydrogenase FAD-binding subunit: glcE (POR16_15205); glycolate dehydrogenase iron-sulfur subunit: glcF (POR16_15210).
* Glyoxylate + L-Glutamate <=> 2-Oxoglutarate + Glycine. Glycine + 2-Oxoglutarate <=> Glyoxylate + L-Glutamate (R00372, EC 2.6.1.-). Catalysed by 2-aminoadipate transaminase: POR16_08355.
* Glyoxylate <=> Glycine. L-Alanine + Glyoxylate <=> Pyruvate + Glycine (R00369, EC 2.6.1.-). Catalysed by 2-aminoadipate transaminase: POR16_08355.
* Uridine <=> alpha-D-Ribose 1-phosphate. Uridine + Orthophosphate <=> Uracil + alpha-D-Ribose 1-phosphate (R01876, EC 2.4.2.2). Catalysed by purine/pyrimidine-nucleoside phosphorylase: POR16_08305.
* D-Ribulose 1-phosphate <=> Glycerone phosphate. D-Ribulose 1-phosphate <=> Glycerone phosphate + Glycolaldehyde (R12696, EC 4.1.2.17). Catalysed by L-fuculose-phosphate aldolase: POR16_03725.
* Demethylmenaquinol <=> Menaquinol. Demethylmenaquinol + S-Adenosyl-L-methionine <=> Menaquinol + S-Adenosyl-L-homocysteine (R09736, EC 2.1.1.163). Catalysed by demethylmenaquinone methyltransferase / 2-methoxy-6-polyprenyl-1,4-benzoquinol methylase: ubiE.
* D-Xylulose <=> D-Xylulose 5-phosphate. ATP + D-Xylulose <=> ADP + D-Xylulose 5-phosphate (R01639, EC 2.7.1.17). Catalysed by xylulokinase: xylB (POR16_11570).
* p-Tolualdehyde <=> Toluate. p-Tolualdehyde + NADP+ + H2O <=> Toluate + NADPH + H+ (R05289, EC 1.2.1.28). Catalysed by benzaldehyde dehydrogenase (NAD): POR16_12695.
* 2-Methylbenzaldehyde <=> o-Toluate. 2-Methylbenzaldehyde + NADP+ + H2O <=> o-Toluate + NADPH + H+ (R05663, EC 1.2.1.28). Catalysed by benzaldehyde dehydrogenase (NAD): POR16_12695.
* 3-Methylbenzaldehyde <=> m-Methylbenzoate. 3-Methylbenzaldehyde + NADP+ + H2O <=> m-Methylbenzoate + NADPH + H+ (R05664, EC 1.2.1.28). Catalysed by benzaldehyde dehydrogenase (NAD): POR16_12695.
* 5-Carboxy-2-pentenoyl-CoA <=> (3S)-3-Hydroxyadipyl-CoA. 5-Carboxy-2-pentenoyl-CoA + H2O <=> (3S)-3-Hydroxyadipyl-CoA (R06942, EC 4.2.1.17). Catalysed by enoyl-CoA hydratase: POR16_13580; 3-hydroxyacyl-CoA dehydrogenase / enoyl-CoA hydratase / 3-hydroxybutyryl-CoA epimerase / enoyl-CoA isomerase: fadB.
* (3S)-3-Hydroxyadipyl-CoA <=> 3-Oxoadipyl-CoA. (3S)-3-Hydroxyadipyl-CoA + NAD+ <=> 3-Oxoadipyl-CoA + NADH + H+ (R06941, EC 1.1.1.35). Catalysed by 3-hydroxyacyl-CoA dehydrogenase / enoyl-CoA hydratase / 3-hydroxybutyryl-CoA epimerase / enoyl-CoA isomerase: fadB.
* 3-Oxoadipyl-CoA <=> Succinyl-CoA. Succinyl-CoA + Acetyl-CoA <=> CoA + 3-Oxoadipyl-CoA (R00829, EC 2.3.1.16). Catalysed by acetyl-CoA acyltransferase: fadA.
* Coproporphyrin III <=> Fe-coproporphyrin III. Fe-coproporphyrin III + 2 H+ <=> Coproporphyrin III + Fe2+ (R11329, EC 4.99.1.9). Catalysed by protoporphyrin/coproporphyrin ferrochelatase: POR16_19385.
* Pyruvate <=> L-Alanine. L-Alanine + 2-Oxoglutarate <=> Pyruvate + L-Glutamate (R00258, EC 2.6.1.2). Catalysed by alanine-synthesizing transaminase: POR16_07210.
* N-Acetyl-L-citrulline <=> L-Citrulline. N-Acetyl-L-citrulline + H2O <=> Acetate + L-Citrulline (R09107, EC 3.5.1.16). Catalysed by acetylornithine deacetylase: argE.
* Anthraniloyl-CoA <=> 2-Methylquinolin-4-ol. Anthraniloyl-CoA + 2 Malonyl-CoA <=> 2-Methylquinolin-4-ol + 3 CO2 + 3 CoA (R12049, EC 2.3.1.-). Catalysed by acyl carrier protein: POR16_01860, POR16_01865, acpP (POR16_16530).
* Indoleglycerol phosphate <=> Indole. Indoleglycerol phosphate <=> Indole + D-Glyceraldehyde 3-phosphate (R02340, EC 4.2.1.20). Catalysed by tryptophan synthase alpha chain: POR16_25565; tryptophan synthase beta chain: trpB.
* Acetyl phosphate <=> Acetyl-CoA. Acetyl-CoA + Orthophosphate <=> CoA + Acetyl phosphate (R00230, EC 2.3.1.8). Catalysed by phosphate acetyltransferase: POR16_19245.
* Acetate <=> Acetyl-CoA. ATP + Acetate + CoA <=> AMP + Diphosphate + Acetyl-CoA (R00235, EC 6.2.1.1). Catalysed by acetyl-CoA synthetase: acs (POR16_07395).
* L-Gulonate <=> L-Gulono-1,4-lactone. L-Gulono-1,4-lactone + H2O <=> L-Gulonate (R02933, EC 3.1.1.17). Catalysed by gluconolactonase: POR16_18460.
* 5,10-Methylenetetrahydrofolate <=> 5-Methyltetrahydrofolate. 5-Methyltetrahydrofolate + NAD+ <=> 5,10-Methylenetetrahydrofolate + NADH + H+ (R07168, EC 1.5.1.54). Catalysed by methylenetetrahydrofolate reductase (NADH): metF (POR16_01980).
* L-4-Hydroxyphenylglycine + L-Arginine + L-Serine <=> Nocardicin G. 5 ATP + 3 L-4-Hydroxyphenylglycine + L-Arginine + L-Serine + H2O <=> 5 AMP + 5 Diphosphate + Nocardicin G + L-4-Hydroxyphenylglycyl-L-arginine (R10880). Catalysed by MbtH protein: POR16_08830.
* 2-Dehydro-3-deoxy-D-gluconate <=> 2-Dehydro-3-deoxy-6-phospho-D-gluconate. ATP + 2-Dehydro-3-deoxy-D-gluconate <=> ADP + 2-Dehydro-3-deoxy-6-phospho-D-gluconate (R01541, EC 2.7.1.45). Catalysed by 2-dehydro-3-deoxygluconokinase: POR16_11955.
* O-Phospho-L-serine <=> N-[(2S)-2-Amino-2-carboxyethyl]-L-glutamate. O-Phospho-L-serine + L-Glutamate <=> N-[(2S)-2-Amino-2-carboxyethyl]-L-glutamate + Orthophosphate (R11705, EC 2.5.1.140). Catalysed by N-(2-amino-2-carboxyethyl)-L-glutamate synthase: sbnB (POR16_12750).
* 2-[(2-Aminoethylcarbamoyl)methyl]-2-hydroxybutanedioate <=> 2-[(L-Alanin-3-ylcarbamoyl)methyl]-3-(2-aminoethylcarbamoyl)-2-hydroxypropanoate. ATP + 2-[(2-Aminoethylcarbamoyl)methyl]-2-hydroxybutanedioate + L-2,3-Diaminopropanoate <=> AMP + Diphosphate + 2-[(L-Alanin-3-ylcarbamoyl)methyl]-3-(2-aminoethylcarbamoyl)-2-hydroxypropanoate (R12311, EC 6.3.2.55). Catalysed by 2-[(L-alanin-3-ylcarbamoyl)methyl]-3-(2-aminoethylcarbamoyl)-2-hydroxypropanoate/diaminobutyryl-citryl-ethanolamine synthase: POR16_12185.
* 2-[(L-Alanin-3-ylcarbamoyl)methyl]-3-(2-aminoethylcarbamoyl)-2-hydroxypropanoate <=> Staphyloferrin B. ATP + 2-[(L-Alanin-3-ylcarbamoyl)methyl]-3-(2-aminoethylcarbamoyl)-2-hydroxypropanoate + 2-Oxoglutarate <=> AMP + Diphosphate + Staphyloferrin B (R12312, EC 6.3.2.56). Catalysed by staphyloferrin B/achromobactin synthase: POR16_12195.
* Thiamin monophosphate <=> Thiamine. Thiamin monophosphate + H2O <=> Thiamine + Orthophosphate (R02135, EC 3.1.3.100). Catalysed by ribosome biogenesis GTPase / thiamine phosphate phosphatase: rsgA (POR16_02525).
* 2-trans,6-trans-Farnesal <=> Farnesoic acid. 2-trans,6-trans-Farnesal + NAD+ + H2O <=> Farnesoic acid + NADH + H+ (R08146, EC 1.2.1.3). Catalysed by aldehyde dehydrogenase (NAD+): POR16_07660, POR16_15555.
* 3-Ureidopropionate <=> beta-Alanine. 3-Ureidopropionate + H2O <=> beta-Alanine + CO2 + Ammonia (R00905, EC 3.5.1.6). Catalysed by beta-ureidopropionase / N-carbamoyl-L-amino-acid hydrolase: POR16_13700.
* (R)-3-Ureidoisobutyrate <=> (R)-3-Amino-2-methylpropanoate. (R)-3-Ureidoisobutyrate + H2O <=> (R)-3-Amino-2-methylpropanoate + CO2 + Ammonia (R04666, EC 3.5.1.6). Catalysed by beta-ureidopropionase / N-carbamoyl-L-amino-acid hydrolase: POR16_13700.
* L-Threonine <=> 2-Oxobutanoate. L-Threonine <=> 2-Oxobutanoate + Ammonia (R00996, EC 4.3.1.19). Catalysed by threonine dehydratase: ilvA.
* 7,8-Dihydroneopterin 3'-triphosphate <=> 6-Pyruvoyltetrahydropterin. 7,8-Dihydroneopterin 3'-triphosphate <=> 6-Pyruvoyltetrahydropterin + Triphosphate (R04286, EC 4.2.3.12). Catalysed by 6-pyruvoyltetrahydropterin/6-carboxytetrahydropterin synthase: queD.
* Ammonia <=> L-Glutamine. ATP + L-Glutamate + Ammonia <=> ADP + Orthophosphate + L-Glutamine (R00253, EC 6.3.1.2). Catalysed by glutamine synthetase: POR16_07835, POR16_23690, POR16_23940, POR16_23945.
* Very-long-chain acyl-CoA <=> Very-long-chain alpha-carboxyacyl-CoA. ATP + Very-long-chain acyl-CoA + HCO3- <=> ADP + Orthophosphate + Very-long-chain alpha-carboxyacyl-CoA (R13256, EC 6.4.1.-). Catalysed by acetyl-CoA/propionyl-CoA/long-chain acyl-CoA carboxylase, biotin carboxylase, biotin carboxyl carrier protein: POR16_02190.
* 3-Oxopropanoate <=> Acetyl-CoA. 3-Oxopropanoate + CoA + NAD+ <=> Acetyl-CoA + CO2 + NADH + H+ (R00705, EC 1.2.1.18, 1.2.1.27). Catalysed by malonate-semialdehyde dehydrogenase (acetylating) / methylmalonate-semialdehyde dehydrogenase: mmsA (POR16_14910), mmsA (POR16_21200), mmsA (POR16_21280).
* 3-Oxopropanoate <=> Acetyl-CoA. 3-Oxopropanoate + CoA + NADP+ <=> Acetyl-CoA + CO2 + NADPH + H+ (R00706, EC 1.2.1.18). Catalysed by malonate-semialdehyde dehydrogenase (acetylating) / methylmalonate-semialdehyde dehydrogenase: mmsA.
* 3-Aminopropanal <=> beta-Alanine. 3-Aminopropanal + NAD+ + H2O <=> beta-Alanine + NADH + H+ (R00904, EC 1.2.1.3). Catalysed by aldehyde dehydrogenase (NAD+): POR16_07660, POR16_15555.
* 8-Amino-7-(carboxyamino)nonanoate <=> Dethiobiotin. 8-Amino-7-(carboxyamino)nonanoate + ATP <=> Dethiobiotin + ADP + Orthophosphate (R12934, EC 6.3.3.3). Catalysed by dethiobiotin synthetase: bioD.
* CDP-4-dehydro-6-deoxy-D-glucose <=> CDP-4-dehydro-3,6-dideoxy-D-glucose. CDP-4-dehydro-3,6-dideoxy-D-glucose + NAD+ + H2O <=> CDP-4-dehydro-6-deoxy-D-glucose + NADH + H+ (R03391, EC 1.17.1.1). Catalysed by CDP-4-dehydro-6-deoxyglucose reductase, E3: POR16_01185.
* CDP-4-dehydro-6-deoxy-D-glucose <=> CDP-4-dehydro-3,6-dideoxy-D-glucose. CDP-4-dehydro-3,6-dideoxy-D-glucose + NADP+ + H2O <=> CDP-4-dehydro-6-deoxy-D-glucose + NADPH + H+ (R03392, EC 1.17.1.1). Catalysed by CDP-4-dehydro-6-deoxyglucose reductase, E3: POR16_01185.
* S-Adenosyl-L-homocysteine <=> L-Homocysteine. S-Adenosyl-L-homocysteine + H2O <=> Adenosine + L-Homocysteine (R00192, EC 3.13.2.1). Catalysed by adenosylhomocysteinase: POR16_01985.
* 1D-myo-Inositol 3-phosphate <=> myo-Inositol. 1D-myo-Inositol 3-phosphate + H2O <=> myo-Inositol + Orthophosphate (R01187, EC 3.1.3.25). Catalysed by myo-inositol-1(or 4)-monophosphatase: POR16_18075, POR16_21875.
* L-Arginine <=> Agmatine. L-Arginine <=> Agmatine + CO2 (R00566, EC 4.1.1.19). Catalysed by arginine decarboxylase: speA (POR16_03105).
* gamma-L-Glutamylputrescine <=> gamma-Glutamyl-gamma-aminobutyraldehyde. gamma-L-Glutamylputrescine + H2O + Oxygen <=> gamma-Glutamyl-gamma-aminobutyraldehyde + Ammonia + Hydrogen peroxide (R07415, EC 1.4.3.-). Catalysed by gamma-glutamylputrescine oxidase: POR16_00080, POR16_11525.
* L-Arginine <=> Guanidinoacetate. L-Arginine + Glycine <=> L-Ornithine + Guanidinoacetate (R00565, EC 2.1.4.1). Catalysed by glycine amidinotransferase: POR16_07780.
* (S)-Malate <=> Pyruvate + CO2. (S)-Malate + NADP+ <=> Pyruvate + CO2 + NADPH + H+ (R00216, EC 1.1.1.40). Catalysed by malate dehydrogenase (oxaloacetate-decarboxylating)(NADP+): POR16_01685.
* 2-Oxo-2,3-dihydrofuran-5-acetate <=> 3-Oxoadipate. 2-Oxo-2,3-dihydrofuran-5-acetate + H2O <=> 3-Oxoadipate (R02991, EC 3.1.1.24). Catalysed by 3-oxoadipate enol-lactonase: POR16_06235, pcaD (POR16_13450), POR16_25560.
